Generic genome-scale metabolic model of Homo sapiens (QuantitativeBiology/ai-hackathon-humangem): Carnitine shuttle (mitochondrial)
Organism: Homo sapiens
112 reactions and 7 genes.

reaction | equation | compartment | EC | gene rule | PMID
carnitine O-acetyltransferase (O-butanoylcarnitine) | CoA + O-butanoylcarnitine ⇌ butyryl-CoA + L-carnitine | mitochondria | 2.3.1.7 | CRAT or CPT2 | 12133002, 4475632, 5810070
solute carrier (L-carnitine) | L-carnitine [cytosol] + O-butanoylcarnitine [mitochondria] ⇌ L-carnitine [mitochondria] + O-butanoylcarnitine [cytosol] | several | - | SLC25A20 | 14598172, 18406340, 6361812, 8132483, 1735445, 1988962, 2351134, 2355017, 7892212
solute carrier (L-carnitine) | L-carnitine [mitochondria] + L-octanoylcarnitine [cytosol] ⇌ L-carnitine [cytosol] + L-octanoylcarnitine [mitochondria] | several | - | SLC25A20 | 14598172, 18406340, 6361812, 8132483, 1735445, 1988962, 2351134, 2355017, 7892212
solute carrier (L-carnitine) | L-carnitine [cytosol] + O-propanoylcarnitine [mitochondria] ⇌ L-carnitine [mitochondria] + O-propanoylcarnitine [cytosol] | several | - | SLC25A20 | 14598172, 18406340, 6361812, 8132483, 1735445, 1988962, 2351134, 2355017, 7892212
Octanoyl-CoA:L-carnitine O-octanoyltransferase | CoA + L-octanoylcarnitine ⇌ L-carnitine + octanoyl-CoA | mitochondria | 2.3.1.137 | CROT | 1735445, 1988962, 2355017, 6361812, 7892212
solute carrier (L-carnitine) | L-carnitine [mitochondria] + O-acetylcarnitine [cytosol] → L-carnitine [cytosol] + O-acetylcarnitine [mitochondria] | several | - | SLC25A20 | 14598172, 18406340, 6361812, 8132483, 1735445, 1988962, 2351134, 2355017, 7892212
solute carrier (dodecanoylcarnitine) | dodecanoylcarnitine [mitochondria] + L-carnitine [cytosol] ⇌ dodecanoylcarnitine [cytosol] + L-carnitine [mitochondria] | several | - | SLC25A20 or SLC22A4 | -
Acetyl-CoA:carnitine O-acetyltransferase | CoA + O-acetylcarnitine ⇌ acetyl-CoA + L-carnitine | mitochondria | 2.3.1.7 | CRAT or CPT2 | 14598172, 2351134, 6361812, 8132483
carnitine O-acetyltransferase (O-propanoylcarnitine) | CoA + O-propanoylcarnitine ⇌ L-carnitine + propanoyl-CoA | mitochondria | 2.3.1.7 | CRAT or CPT2 | 12133002, 4475632, 5810070
solute carrier (L-carnitine) | L-carnitine [mitochondria] + malonyl-carnitine [cytosol] → L-carnitine [cytosol] + malonyl-carnitine [mitochondria] | several | - | SLC22A1 or SLC25A20 or SLC22A4 | 14598172, 18406340, 6361812, 8132483, 1735445, 1988962, 2351134, 2355017, 7892212
solute carrier (L-carnitine) | L-carnitine [cytosol] + tridecanoylcarnitine [mitochondria] ⇌ L-carnitine [mitochondria] + tridecanoylcarnitine [cytosol] | several | - | SLC25A20 or SLC22A4 | -
palmitoyl-CoA:L-carnitine O-palmitoyltransferase | CoA + malonyl-carnitine ⇌ L-carnitine + malonyl-CoA | mitochondria | 2.3.1.7 | CRAT or CPT2 | 1735445, 1988962, 2355017, 6361812, 7892212
carnitine O-acetyltransferase (dodecanoylcarnitine) | CoA + dodecanoylcarnitine ⇌ lauroyl-CoA + L-carnitine | mitochondria | 2.3.1.7 | CRAT or CPT2 | -
carnitine O-acetyltransferase (tridecanoylcarnitine) | CoA + tridecanoylcarnitine ⇌ L-carnitine + tridecanoyl-CoA | mitochondria | 2.3.1.7 | CRAT or CPT2 | -
solute carrier (L-carnitine) | L-carnitine [cytosol] + tetradecanoylcarnitine [mitochondria] ⇌ L-carnitine [mitochondria] + tetradecanoylcarnitine [cytosol] | several | - | SLC22A1 or SLC25A20 or SLC22A4 | -
carnitine O-acetyltransferase (tetradecanoylcarnitine) | CoA + tetradecanoylcarnitine ⇌ L-carnitine + myristoyl-CoA | mitochondria | 2.3.1.7 | CRAT or CPT2 | -
solute carrier (L-carnitine) | L-carnitine [cytosol] + tetradecenoylcarnitine(5) [mitochondria] ⇌ L-carnitine [mitochondria] + tetradecenoylcarnitine(5) [cytosol] | several | - | SLC22A1 or SLC25A20 or SLC22A4 | -
carnitine O-acetyltransferase ((9E)-tetradecenoyl-CoA) | (9E)-tetradecenoyl-CoA + L-carnitine ⇌ CoA + tetradecenoylcarnitine(5) | mitochondria | 2.3.1.7 | CRAT or CPT2 | -
solute carrier (L-carnitine) | L-carnitine [cytosol] + tetradecenoylcarnitine(7) [mitochondria] ⇌ L-carnitine [mitochondria] + tetradecenoylcarnitine(7) [cytosol] | several | - | SLC22A1 or SLC25A20 or SLC22A4 | -
carnitine O-acetyltransferase ((7Z)-tetradecenoyl-CoA) | (7Z)-tetradecenoyl-CoA + L-carnitine ⇌ CoA + tetradecenoylcarnitine(7) | mitochondria | 2.3.1.7 | CRAT or CPT2 | -
solute carrier (L-carnitine) | L-carnitine [cytosol] + tetradecenoylcarnitine(9) [mitochondria] ⇌ L-carnitine [mitochondria] + tetradecenoylcarnitine(9) [cytosol] | several | - | SLC22A1 or SLC25A20 or SLC22A4 | -
carnitine O-acetyltransferase (5-tetradecenoyl-CoA) | 5-tetradecenoyl-CoA + L-carnitine ⇌ CoA + tetradecenoylcarnitine(9) | mitochondria | 2.3.1.7 | CRAT or CPT2 | -
solute carrier (L-carnitine) | L-carnitine [cytosol] + pentadecanoylcarnitine [mitochondria] ⇌ L-carnitine [mitochondria] + pentadecanoylcarnitine [cytosol] | several | - | SLC22A1 or SLC25A20 or SLC22A4 | -
carnitine O-acetyltransferase (pentadecanoylcarnitine) | CoA + pentadecanoylcarnitine ⇌ L-carnitine + pentadecanoyl-CoA | mitochondria | 2.3.1.7 | CRAT or CPT2 | -
solute carrier (L-carnitine) | L-carnitine [cytosol] + L-palmitoylcarnitine [mitochondria] ⇌ L-carnitine [mitochondria] + L-palmitoylcarnitine [cytosol] | several | - | SLC22A1 or SLC25A20 or SLC22A4 | 14598172, 18406340, 6361812, 8132483, 1735445, 1988962, 2351134, 2355017, 7892212, 9399886, 10215651, 15107849, 16729965
palmitoyl-CoA:L-carnitine O-palmitoyltransferase | CoA + L-palmitoylcarnitine ⇌ L-carnitine + palmitoyl-CoA | mitochondria | 2.3.1.7 | CRAT or CPT2 | 1735445, 1988962, 2355017, 6361812, 7892212, 7711730
solute carrier (hexadecenoylcarnitine(9)) | hexadecenoylcarnitine(9) [mitochondria] + L-carnitine [cytosol] ⇌ hexadecenoylcarnitine(9) [cytosol] + L-carnitine [mitochondria] | several | - | SLC22A1 or SLC25A20 or SLC22A4 | -
carnitine O-acetyltransferase (7-hexadecenoyl-CoA) | 7-hexadecenoyl-CoA + L-carnitine ⇌ CoA + hexadecenoylcarnitine(9) | mitochondria | 2.3.1.7 | CRAT or CPT2 | -
solute carrier (L-carnitine) | L-carnitine [cytosol] + palmitoleoyl-carnitine [mitochondria] ⇌ L-carnitine [mitochondria] + palmitoleoyl-carnitine [cytosol] | several | - | SLC22A1 or SLC25A20 or SLC22A4 | 14598172, 18406340, 6361812, 8132483, 1735445, 1988962, 2351134, 2355017, 7892212
palmitoyl-CoA:L-carnitine O-palmitoyltransferase | CoA + palmitoleoyl-carnitine ⇌ L-carnitine + palmitoleoyl-CoA | mitochondria | 2.3.1.7 | CRAT or CPT2 | 1735445, 1988962, 2355017, 6361812, 7892212
solute carrier (heptadecanoylcarnitine) | heptadecanoylcarnitine [mitochondria] + L-carnitine [cytosol] ⇌ heptadecanoylcarnitine [cytosol] + L-carnitine [mitochondria] | several | - | SLC25A20 or SLC22A4 | -
carnitine O-acetyltransferase (heptadecanoylcarnitine) | CoA + heptadecanoylcarnitine ⇌ heptadecanoyl-CoA + L-carnitine | mitochondria | 2.3.1.7 | CRAT or CPT2 | -
solute carrier (heptadecenoylcarnitine(7)) | heptadecenoylcarnitine(7) [mitochondria] + L-carnitine [cytosol] ⇌ heptadecenoylcarnitine(7) [cytosol] + L-carnitine [mitochondria] | several | - | SLC22A1 or SLC25A20 or SLC22A4 | -
carnitine O-acetyltransferase ((10Z)-heptadecenoyl-CoA) | (10Z)-heptadecenoyl-CoA + L-carnitine ⇌ CoA + heptadecenoylcarnitine(7) | mitochondria | 2.3.1.7 | CRAT or CPT2 | -
solute carrier (heptadecenoylcarnitine(8)) | heptadecenoylcarnitine(8) [mitochondria] + L-carnitine [cytosol] ⇌ heptadecenoylcarnitine(8) [cytosol] + L-carnitine [mitochondria] | several | - | SLC22A1 or SLC25A20 or SLC22A4 | -
carnitine O-acetyltransferase (9-heptadecenoyl-CoA) | 9-heptadecenoyl-CoA + L-carnitine ⇌ CoA + heptadecenoylcarnitine(8) | mitochondria | 2.3.1.7 | CRAT or CPT2 | -
solute carrier (L-carnitine) | L-carnitine [cytosol] + stearoylcarnitine [mitochondria] ⇌ L-carnitine [mitochondria] + stearoylcarnitine [cytosol] | several | - | SLC25A20 or SLC22A4 | 10215651, 15107849, 16729965
carnitine O-acetyltransferase (stearoylcarnitine) | CoA + stearoylcarnitine ⇌ L-carnitine + stearoyl-CoA | mitochondria | 2.3.1.7 | CRAT or CPT2 | -
solute carrier (L-carnitine) | L-carnitine [cytosol] + octadecenoylcarnitine(5) [mitochondria] ⇌ L-carnitine [mitochondria] + octadecenoylcarnitine(5) [cytosol] | several | - | SLC22A1 or SLC25A20 or SLC22A4 | -
carnitine O-acetyltransferase ((13Z)-octadecenoyl-CoA) | (13Z)-octadecenoyl-CoA + L-carnitine ⇌ CoA + octadecenoylcarnitine(5) | mitochondria | 2.3.1.7 | CRAT or CPT2 | -
solute carrier (L-carnitine) | L-carnitine [cytosol] + (11Z)-octadecenoylcarnitine [mitochondria] ⇌ L-carnitine [mitochondria] + (11Z)-octadecenoylcarnitine [cytosol] | several | - | SLC22A1 or SLC25A20 or SLC22A4 | -
carnitine O-acetyltransferase (octadecenoylcarnitine(7)) | CoA + (11Z)-octadecenoylcarnitine ⇌ cis-vaccenoyl-CoA + L-carnitine | mitochondria | 2.3.1.7 | CRAT or CPT2 | -
solute carrier (L-carnitine) | L-carnitine [cytosol] + L-oleoylcarnitine [mitochondria] ⇌ L-carnitine [mitochondria] + L-oleoylcarnitine [cytosol] | several | - | SLC22A1 or SLC25A20 or SLC22A4 | 14598172, 18406340, 6361812, 8132483, 1735445, 1988962, 2351134, 2355017, 7892212
carnitine O-acetyltransferase (L-oleoylcarnitine) | CoA + L-oleoylcarnitine ⇌ L-carnitine + oleoyl-CoA | mitochondria | 2.3.1.7 | CRAT or CPT2 | 1735445, 1988962, 2355017, 6361812, 7892212
solute carrier ((9E)-octadecenoylcarnitine) | (9E)-octadecenoylcarnitine [cytosol] + L-carnitine [mitochondria] ⇌ (9E)-octadecenoylcarnitine [mitochondria] + L-carnitine [cytosol] | several | - | SLC22A1 or SLC25A20 or SLC22A4 | -
carnitine O-acetyltransferase ((9E)-octadecenoyl-CoA) | (9E)-octadecenoyl-CoA + L-carnitine ⇌ (9E)-octadecenoylcarnitine + CoA | mitochondria | 2.3.1.7 | CRAT or CPT2 | -
solute carrier (L-carnitine) | L-carnitine [cytosol] + (7Z)-octadecenoylcarnitine [mitochondria] ⇌ L-carnitine [mitochondria] + (7Z)-octadecenoylcarnitine [cytosol] | several | - | SLC22A1 or SLC25A20 or SLC22A4 | -
carnitine O-acetyltransferase ((7Z)-octadecenoyl-CoA) | (7Z)-octadecenoyl-CoA + L-carnitine ⇌ CoA + (7Z)-octadecenoylcarnitine | mitochondria | 2.3.1.7 | CRAT or CPT2 | -
solute carrier ((6Z,9Z)-octadecadienoylcarnitine) | (6Z,9Z)-octadecadienoylcarnitine [cytosol] + L-carnitine [mitochondria] ⇌ (6Z,9Z)-octadecadienoylcarnitine [mitochondria] + L-carnitine [cytosol] | several | - | SLC22A1 or SLC25A20 or SLC22A4 | -
carnitine O-acetyltransferase ((6Z,9Z)-octadecadienoyl-CoA) | (6Z,9Z)-octadecadienoyl-CoA + L-carnitine ⇌ (6Z,9Z)-octadecadienoylcarnitine + CoA | mitochondria | 2.3.1.7 | CRAT or CPT2 | -
solute carrier (L-carnitine) | L-carnitine [cytosol] + nonadecanoylcarnitine [mitochondria] ⇌ L-carnitine [mitochondria] + nonadecanoylcarnitine [cytosol] | several | - | SLC25A20 or SLC22A4 | -
carnitine O-acetyltransferase (nonadecanoylcarnitine) | CoA + nonadecanoylcarnitine ⇌ L-carnitine + nonadecanoyl-CoA | mitochondria | 2.3.1.7 | CRAT or CPT2 | -
solute carrier (eicosanoylcarnitine) | eicosanoylcarnitine [mitochondria] + L-carnitine [cytosol] ⇌ eicosanoylcarnitine [cytosol] + L-carnitine [mitochondria] | several | - | SLC22A1 or SLC25A20 or SLC22A4 | -
carnitine O-acetyltransferase (eicosanoylcarnitine) | CoA + eicosanoylcarnitine ⇌ eicosanoyl-CoA + L-carnitine | mitochondria | 2.3.1.7 | CRAT or CPT2 | -
solute carrier (eicosenoylcarnitine(7)) | eicosenoylcarnitine(7) [mitochondria] + L-carnitine [cytosol] ⇌ eicosenoylcarnitine(7) [cytosol] + L-carnitine [mitochondria] | several | - | SLC22A1 or SLC25A20 or SLC22A4 | -
carnitine O-acetyltransferase ((13Z)-eicosenoyl-CoA) | (13Z)-eicosenoyl-CoA + L-carnitine ⇌ CoA + eicosenoylcarnitine(7) | mitochondria | 2.3.1.7 | CRAT or CPT2 | -
solute carrier (eicosenoylcarnitine(9)) | eicosenoylcarnitine(9) [mitochondria] + L-carnitine [cytosol] ⇌ eicosenoylcarnitine(9) [cytosol] + L-carnitine [mitochondria] | several | - | SLC22A1 or SLC25A20 or SLC22A4 | -
carnitine O-acetyltransferase ((11Z)-eicosenoyl-CoA) | (11Z)-eicosenoyl-CoA + L-carnitine ⇌ CoA + eicosenoylcarnitine(9) | mitochondria | 2.3.1.7 | CRAT or CPT2 | -
solute carrier (eicosenoylcarnitine(11)) | eicosenoylcarnitine(11) [mitochondria] + L-carnitine [cytosol] ⇌ eicosenoylcarnitine(11) [cytosol] + L-carnitine [mitochondria] | several | - | SLC22A1 or SLC25A20 or SLC22A4 | -
carnitine O-acetyltransferase (9-eicosenoyl-CoA) | 9-eicosenoyl-CoA + L-carnitine ⇌ CoA + eicosenoylcarnitine(11) | mitochondria | 2.3.1.7 | CRAT or CPT2 | -
solute carrier ((8Z,11Z)-eicosadienoylcarnitine) | (8Z,11Z)-eicosadienoylcarnitine [cytosol] + L-carnitine [mitochondria] ⇌ (8Z,11Z)-eicosadienoylcarnitine [mitochondria] + L-carnitine [cytosol] | several | - | SLC22A1 or SLC25A20 or SLC22A4 | -
carnitine O-acetyltransferase ((8Z,11Z)-eicosadienoyl-CoA) | (8Z,11Z)-eicosadienoyl-CoA + L-carnitine ⇌ (8Z,11Z)-eicosadienoylcarnitine + CoA | mitochondria | 2.3.1.7 | CRAT or CPT2 | -
solute carrier ((5Z,8Z,11Z)-eicosatrienoylcarnitine) | (5Z,8Z,11Z)-eicosatrienoylcarnitine [cytosol] + L-carnitine [mitochondria] ⇌ (5Z,8Z,11Z)-eicosatrienoylcarnitine [mitochondria] + L-carnitine [cytosol] | several | - | SLC22A1 or SLC25A20 or SLC22A4 | -
carnitine O-acetyltransferase ((5Z,8Z,11Z)-eicosatrienoyl-CoA) | (5Z,8Z,11Z)-eicosatrienoyl-CoA + L-carnitine ⇌ (5Z,8Z,11Z)-eicosatrienoylcarnitine + CoA | mitochondria | 2.3.1.7 | CRAT or CPT2 | -
solute carrier (heneicosanoylcarnitine) | heneicosanoylcarnitine [mitochondria] + L-carnitine [cytosol] ⇌ heneicosanoylcarnitine [cytosol] + L-carnitine [mitochondria] | several | - | SLC22A1 or SLC25A20 or SLC22A4 | -
carnitine O-acetyltransferase (heneicosanoylcarnitine) | CoA + heneicosanoylcarnitine ⇌ heneicosanoyl-CoA + L-carnitine | mitochondria | 2.3.1.7 | CRAT or CPT2 | -
solute carrier (docosanoylcarnitine) | docosanoylcarnitine [mitochondria] + L-carnitine [cytosol] ⇌ docosanoylcarnitine [cytosol] + L-carnitine [mitochondria] | several | - | SLC22A1 or SLC25A20 or SLC22A4 | -
carnitine O-acetyltransferase (docosanoylcarnitine) | CoA + docosanoylcarnitine ⇌ docosanoyl-CoA + L-carnitine | mitochondria | 2.3.1.7 | CRAT or CPT2 | -
solute carrier (docosenoylcarnitine) | docosenoylcarnitine [mitochondria] + L-carnitine [cytosol] ⇌ docosenoylcarnitine [cytosol] + L-carnitine [mitochondria] | several | - | SLC22A1 or SLC25A20 or SLC22A4 | -
carnitine O-acetyltransferase ((13Z)-docosenoyl-CoA) | (13Z)-docosenoyl-CoA + L-carnitine ⇌ CoA + docosenoylcarnitine | mitochondria | 2.3.1.7 | CRAT or CPT2 | -
solute carrier (docosenoylcarnitine(11)) | docosenoylcarnitine(11) [mitochondria] + L-carnitine [cytosol] ⇌ docosenoylcarnitine(11) [cytosol] + L-carnitine [mitochondria] | several | - | SLC22A1 or SLC25A20 or SLC22A4 | -
carnitine O-acetyltransferase ((11Z)-docosenoyl-CoA) | (11Z)-docosenoyl-CoA + L-carnitine ⇌ CoA + docosenoylcarnitine(11) | mitochondria | 2.3.1.7 | CRAT or CPT2 | -
solute carrier (L-carnitine) | L-carnitine [cytosol] + octadecatrienoylcarnitine [mitochondria] ⇌ L-carnitine [mitochondria] + octadecatrienoylcarnitine [cytosol] | several | - | SLC22A1 or SLC25A20 or SLC22A4 | -
carnitine O-acetyltransferase (octadecatrienoylcarnitine) | CoA + octadecatrienoylcarnitine ⇌ L-carnitine + linolenoyl-CoA | mitochondria | 2.3.1.7 | CRAT or CPT2 | -
solute carrier ((6Z,9Z,12Z,15Z)-octadecatetraenoylcarnitine) | (6Z,9Z,12Z,15Z)-octadecatetraenoylcarnitine [cytosol] + L-carnitine [mitochondria] ⇌ (6Z,9Z,12Z,15Z)-octadecatetraenoylcarnitine [mitochondria] + L-carnitine [cytosol] | several | - | SLC22A9 or SLC22A1 or SLC25A20 or SLC22A4 | -
carnitine O-acetyltransferase ((6Z,9Z,12Z,15Z)-octadecatetraenoyl-CoA) | (6Z,9Z,12Z,15Z)-octadecatetraenoyl-CoA + L-carnitine ⇌ (6Z,9Z,12Z,15Z)-octadecatetraenoylcarnitine + CoA | mitochondria | 2.3.1.7 | CRAT or CPT2 | -
solute carrier ((8Z,11Z,14Z,17Z)-eicosatetraenoylcarnitine) | (8Z,11Z,14Z,17Z)-eicosatetraenoylcarnitine [cytosol] + L-carnitine [mitochondria] ⇌ (8Z,11Z,14Z,17Z)-eicosatetraenoylcarnitine [mitochondria] + L-carnitine [cytosol] | several | - | SLC22A1 or SLC25A20 or SLC22A4 | -
carnitine O-acetyltransferase ((8Z,11Z,14Z,17Z)-eicosatetraenoyl-CoA) | (8Z,11Z,14Z,17Z)-eicosatetraenoyl-CoA + L-carnitine ⇌ (8Z,11Z,14Z,17Z)-eicosatetraenoylcarnitine + CoA | mitochondria | 2.3.1.7 | CRAT or CPT2 | -
solute carrier ((5Z,8Z,11Z,14Z,17Z)-eicosapentaenoylcarnitine) | (5Z,8Z,11Z,14Z,17Z)-eicosapentaenoylcarnitine [cytosol] + L-carnitine [mitochondria] ⇌ (5Z,8Z,11Z,14Z,17Z)-eicosapentaenoylcarnitine [mitochondria] + L-carnitine [cytosol] | several | - | SLC22A1 or SLC25A20 or SLC22A4 | -
carnitine O-acetyltransferase ((5Z,8Z,11Z,14Z,17Z)-eicosapentaenoyl-CoA) | (5Z,8Z,11Z,14Z,17Z)-eicosapentaenoyl-CoA + L-carnitine ⇌ (5Z,8Z,11Z,14Z,17Z)-eicosapentaenoylcarnitine + CoA | mitochondria | 2.3.1.7 | CRAT or CPT2 | -
solute carrier ((7Z,10Z,13Z,16Z,19Z)-docosapentaenoylcarnitine) | (7Z,10Z,13Z,16Z,19Z)-docosapentaenoylcarnitine [cytosol] + L-carnitine [mitochondria] ⇌ (7Z,10Z,13Z,16Z,19Z)-docosapentaenoylcarnitine [mitochondria] + L-carnitine [cytosol] | several | - | SLC22A1 or SLC25A20 or SLC22A4 | -
carnitine O-acetyltransferase ((7Z,10Z,13Z,16Z,19Z)-docosapentaenoyl-CoA) | (7Z,10Z,13Z,16Z,19Z)-docosapentaenoyl-CoA + L-carnitine ⇌ (7Z,10Z,13Z,16Z,19Z)-docosapentaenoylcarnitine + CoA | mitochondria | 2.3.1.7 | CRAT or CPT2 | -
solute carrier (docosahexaenoylcarnitine) | docosahexaenoylcarnitine [mitochondria] + L-carnitine [cytosol] ⇌ docosahexaenoylcarnitine [cytosol] + L-carnitine [mitochondria] | several | - | SLC22A1 or SLC25A20 or SLC22A4 | -
carnitine O-acetyltransferase ((4Z,7Z,10Z,13Z,16Z,19Z)-docosahexaenoyl-CoA) | (4Z,7Z,10Z,13Z,16Z,19Z)-docosahexaenoyl-CoA + L-carnitine ⇌ CoA + docosahexaenoylcarnitine | mitochondria | 2.3.1.7 | CRAT or CPT2 | -
solute carrier ((11Z,14Z,17Z)-eicosatrienoylcarnitine) | (11Z,14Z,17Z)-eicosatrienoylcarnitine [cytosol] + L-carnitine [mitochondria] ⇌ (11Z,14Z,17Z)-eicosatrienoylcarnitine [mitochondria] + L-carnitine [cytosol] | several | - | SLC25A20 or SLC22A4 | 10215651, 15107849, 16729965
carnitine O-acetyltransferase ((11Z,14Z,17Z)-eicosatrienoyl-CoA) | (11Z,14Z,17Z)-eicosatrienoyl-CoA + L-carnitine ⇌ (11Z,14Z,17Z)-eicosatrienoylcarnitine + CoA | mitochondria | 2.3.1.7 | CRAT or CPT2 | -
solute carrier (13,16,19-docosatrienoylcarnitine) | 13,16,19-docosatrienoylcarnitine [cytosol] + L-carnitine [mitochondria] ⇌ 13,16,19-docosatrienoylcarnitine [mitochondria] + L-carnitine [cytosol] | several | - | SLC22A1 or SLC25A20 or SLC22A4 | -
carnitine O-acetyltransferase (13,16,19-docosatrienoyl-CoA) | 13,16,19-docosatrienoyl-CoA + L-carnitine ⇌ 13,16,19-docosatrienoylcarnitine + CoA | mitochondria | 2.3.1.7 | CRAT or CPT2 | -
solute carrier (10,13,16,19-docosatetraenoylcarnitine) | 10,13,16,19-docosatetraenoylcarnitine [cytosol] + L-carnitine [mitochondria] ⇌ 10,13,16,19-docosatetraenoylcarnitine [mitochondria] + L-carnitine [cytosol] | several | - | SLC22A1 or SLC25A20 or SLC22A4 | -
carnitine O-acetyltransferase (10,13,16,19-docosatetraenoyl-CoA) | 10,13,16,19-docosatetraenoyl-CoA + L-carnitine ⇌ 10,13,16,19-docosatetraenoylcarnitine + CoA | mitochondria | 2.3.1.7 | CRAT or CPT2 | -
solute carrier (L-carnitine) | L-carnitine [cytosol] + linoleic-carnitine [mitochondria] ⇌ L-carnitine [mitochondria] + linoleic-carnitine [cytosol] | several | - | SLC22A9 or SLC22A1 or SLC25A20 or SLC22A4 | -
solute carrier (gamma-linolenoylcarnitine) | gamma-linolenoylcarnitine [mitochondria] + L-carnitine [cytosol] ⇌ gamma-linolenoylcarnitine [cytosol] + L-carnitine [mitochondria] | several | - | SLC25A20 or SLC22A4 | -
carnitine O-acetyltransferase (gamma-linolenoylcarnitine) | CoA + gamma-linolenoylcarnitine ⇌ gamma-linolenoyl-CoA + L-carnitine | mitochondria | 2.3.1.7 | CRAT or CPT2 | -
solute carrier (eicosatrienoylcarnitine) | eicosatrienoylcarnitine [mitochondria] + L-carnitine [cytosol] ⇌ eicosatrienoylcarnitine [cytosol] + L-carnitine [mitochondria] | several | - | SLC22A1 or SLC25A20 or SLC22A4 | -
carnitine O-acetyltransferase (eicosatrienoylcarnitine) | CoA + eicosatrienoylcarnitine ⇌ dihomo-gamma-linolenoyl-CoA + L-carnitine | mitochondria | 2.3.1.7 | CRAT or CPT2 | -
solute carrier (arachidonyl-carnitine) | arachidonyl-carnitine [mitochondria] + L-carnitine [cytosol] ⇌ arachidonyl-carnitine [cytosol] + L-carnitine [mitochondria] | several | - | SLC22A1 or SLC25A20 or SLC22A4 | -
palmitoyl-CoA:L-carnitine O-palmitoyltransferase | arachidonyl-carnitine + CoA ⇌ arachidonoyl-CoA + L-carnitine | mitochondria | 2.3.1.7 | CRAT or CPT2 | -
solute carrier (L-carnitine) | L-carnitine [cytosol] + docosatetraenoylcarnitine [mitochondria] ⇌ L-carnitine [mitochondria] + docosatetraenoylcarnitine [cytosol] | several | - | SLC25A20 or SLC22A4 | -
carnitine O-acetyltransferase ((7Z,10Z,13Z,16Z)-docosatetraenoyl-CoA) | (7Z,10Z,13Z,16Z)-docosatetraenoyl-CoA + L-carnitine ⇌ CoA + docosatetraenoylcarnitine | mitochondria | 2.3.1.7 | CRAT or CPT2 | -
solute carrier ((4Z,7Z,10Z,13Z,16Z)-docosapentaenoylcarnitine) | (4Z,7Z,10Z,13Z,16Z)-docosapentaenoylcarnitine [cytosol] + L-carnitine [mitochondria] ⇌ (4Z,7Z,10Z,13Z,16Z)-docosapentaenoylcarnitine [mitochondria] + L-carnitine [cytosol] | several | - | SLC22A1 or SLC25A20 or SLC22A4 | -
carnitine O-acetyltransferase ((4Z,7Z,10Z,13Z,16Z)-docosapentaenoyl-CoA) | (4Z,7Z,10Z,13Z,16Z)-docosapentaenoyl-CoA + L-carnitine ⇌ (4Z,7Z,10Z,13Z,16Z)-docosapentaenoylcarnitine + CoA | mitochondria | 2.3.1.7 | CRAT or CPT2 | -
solute carrier (eicosadienoylcarnitine) | eicosadienoylcarnitine [mitochondria] + L-carnitine [cytosol] ⇌ eicosadienoylcarnitine [cytosol] + L-carnitine [mitochondria] | several | - | SLC22A1 or SLC25A20 or SLC22A4 | -
carnitine O-acetyltransferase ((11Z,14Z)-eicosadienoyl-CoA) | (11Z,14Z)-eicosadienoyl-CoA + L-carnitine ⇌ CoA + eicosadienoylcarnitine | mitochondria | 2.3.1.7 | CRAT or CPT2 | -
solute carrier ((13Z,16Z)-docosadienoylcarnitine) | (13Z,16Z)-docosadienoylcarnitine [cytosol] + L-carnitine [mitochondria] ⇌ (13Z,16Z)-docosadienoylcarnitine [mitochondria] + L-carnitine [cytosol] | several | - | SLC22A9 or SLC22A1 or SLC25A20 or SLC22A4 | -
carnitine O-acetyltransferase ((13Z,16Z)-docosadienoyl-CoA) | (13Z,16Z)-docosadienoyl-CoA + L-carnitine ⇌ (13Z,16Z)-docosadienoylcarnitine + CoA + H+ | mitochondria | 2.3.1.7 | CRAT or CPT2 | -
solute carrier (10,13,16-docosatrienoylcarnitine) | 10,13,16-docosatrienoylcarnitine [cytosol] + L-carnitine [mitochondria] ⇌ 10,13,16-docosatrienoylcarnitine [mitochondria] + L-carnitine [cytosol] | several | - | SLC22A9 or SLC22A1 or SLC25A20 or SLC22A4 | -
carnitine O-acetyltransferase (10,13,16-docosatrienoyl-CoA) | 10,13,16-docosatrienoyl-CoA + L-carnitine ⇌ 10,13,16-docosatrienoylcarnitine + CoA | mitochondria | 2.3.1.7 | CRAT or CPT2 | -
4,8-dimethylnonanoylcarnitine to 4,8-dimethylnonanoylcarnitine conversion | 4,8-dimethylnonanoylcarnitine [cytosol] + L-carnitine [mitochondria] ⇌ 4,8-dimethylnonanoylcarnitine [mitochondria] + L-carnitine [cytosol] | several | - | - | -
4(R),8-dimethyl-nonanoyl-CoA to 4,8-dimethylnonanoylcarnitine conversion | 4(R),8-dimethyl-nonanoyl-CoA + L-carnitine ⇌ 4,8-dimethylnonanoylcarnitine + CoA | mitochondria | - | - | -
2,6-dimethylheptanoyl-carnitine to 2,6-dimethylheptanoyl-carnitine conversion | 2,6-dimethylheptanoyl-carnitine [cytosol] + L-carnitine [mitochondria] ⇌ 2,6-dimethylheptanoyl-carnitine [mitochondria] + L-carnitine [cytosol] | several | - | - | -
2(S),6-dimethyl-heptanoyl-CoA to 2,6-dimethylheptanoyl-carnitine conversion | 2(S),6-dimethyl-heptanoyl-CoA + L-carnitine ⇌ 2,6-dimethylheptanoyl-carnitine + CoA | mitochondria | - | - | -
carnitine O-acetyltransferase (linoleic-carnitine) | CoA + linoleic-carnitine → L-carnitine + linoleoyl-CoA | mitochondria | 2.3.1.7 | CRAT or CPT2 | -